One subsystem of Path2Models BMID000000142722, a genome-scale metabolic model of Escherichia coli UMNK88: 16 reactions and 13 genes.
The model assigns no subsystems; reactions are grouped by the KEGG pathway of their KEGG reaction, so a group may be only a fragment of its pathway. Arrows are two-way because the pipeline did not curate directions.

1. Acetyl-CoA:acetyl-CoA C-acetyltransferase, EC 2.3.1.16, 2.3.1.9
   CoA + acetoacetyl-CoA(4-) <=> 2 acetyl-CoA(4-)  (intracellular)
   Genes: UMNK88_2773 or UMNK88_3529

2. 1-Deoxy-D-xylulose-5-phosphate pyruvate-lyase (carboxylating), EC 2.2.1.7
   H(+) + pyruvate + D-glyceraldehyde 3-phosphate <=> CO(2) + 1-deoxy-D-xylulose 5-phosphate(2-)  (intracellular)
   Genes: UMNK88_470

3. 1-Deoxy-D-xylulose-5-phosphate isomeroreductase, EC 1.1.1.267
   H(+) + NADPH + 1-deoxy-D-xylulose 5-phosphate(2-) <=> 2-C-methyl-D-erythritol 4-phosphate(2-) + NADP(+)  (intracellular)
   Genes: UMNK88_177

4. CTP: 2-C-Methyl-D-erythritol 4-phosphate cytidylyltransferase, EC 2.7.7.60
   H(+) + diphosphate(3-) + 4-CDP-2-C-methyl-D-erythritol(2-) <=> H(+) + 2-C-methyl-D-erythritol 4-phosphate(2-) + CTP(3-)  (intracellular)
   Genes: UMNK88_3422

5. dimethyallyl diphosphate:NADP+ oxidoreductase, EC 1.17.1.2
   Dimethylallyl diphosphate + H2O + NADP(+) <=> H(+) + NADPH + 1-hydroxy-2-methyl-2-(E)-butenyl 4-diphosphate  (intracellular)
   Genes: UMNK88_27

6. (E)-4-hydroxy-3-methylbut-2-en-1-yl-diphosphate:oxidized ferredoxin oxidoreductase (hydrating), EC 1.17.7.1
   H(+) + 2-C-methyl-D-erythritol 2,4-cyclic diphosphate(2-) + 2 reduced ferredoxin <=> 2 oxidized ferredoxin + H2O + 1-hydroxy-2-methyl-2-(E)-butenyl 4-diphosphate  (intracellular)
   Genes: UMNK88_3165

7. R08210, EC 1.17.1.2
   Dimethylallyl diphosphate + H2O + NAD(+) <=> H(+) + NADH(2-) + 1-hydroxy-2-methyl-2-(E)-butenyl 4-diphosphate  (intracellular)
   Genes: UMNK88_27

8. isopentenyl-diphosphate:NAD(P)+ oxidoreductase, EC 1.17.1.2
   H2O + NADP(+) + Isopentenyl diphosphate <=> H(+) + NADPH + 1-hydroxy-2-methyl-2-(E)-butenyl 4-diphosphate  (intracellular)
   Genes: UMNK88_27

9. isopentenyl-diphosphate:NAD+ oxidoreductase, EC 1.17.1.2
   H2O + NAD(+) + Isopentenyl diphosphate <=> H(+) + NADH(2-) + 1-hydroxy-2-methyl-2-(E)-butenyl 4-diphosphate  (intracellular)
   Genes: UMNK88_27

10. ATP:4-(Cytidine 5'-diphospho)-2-C-methyl-D-erythritol 2-phosphotransferase, EC 2.7.1.148
   H(+) + 4-CDP-2-C-methyl-D-erythritol 2-phosphate + ADP <=> 4-CDP-2-C-methyl-D-erythritol(2-) + ATP  (intracellular)
   Genes: UMNK88_1524

11. 2-Phospho-4-(cytidine 5'-diphospho)-2-C-methyl-D-erythritol CMP-lyase (cyclizing), EC 4.6.1.12
   4-CDP-2-C-methyl-D-erythritol 2-phosphate <=> 2-C-methyl-D-erythritol 2,4-cyclic diphosphate(2-) + CMP  (intracellular)
   Genes: UMNK88_3421

12. Isopentenyl-diphosphate delta3-delta2-isomerase, EC 5.3.3.2
   Dimethylallyl diphosphate <=> Isopentenyl diphosphate  (intracellular)
   Genes: UMNK88_3581

13. GPPSYN-RXN, EC 2.5.1.1, 2.5.1.10, 2.5.1.29
   Dimethylallyl diphosphate + Isopentenyl diphosphate <=> Geranyl diphosphate + diphosphate(3-)  (intracellular)
   Genes: UMNK88_471

14. Geranyl-diphosphate:isopentenyl-diphosphate geranyltrans-transferase, EC 2.5.1.1, 2.5.1.10, 2.5.1.29
   Geranyl diphosphate + Isopentenyl diphosphate <=> diphosphate(3-) + Farnesyl diphosphate  (intracellular)
   Genes: UMNK88_471

15. (2E,6E)-farnesyl-diphosphate:isopentenyl-diphosphate cistransferase (adding 8 isopentenyl units), EC 2.5.1.31
   Farnesyl diphosphate + 8 Isopentenyl diphosphate <=> 8 diphosphate(3-) + Undecaprenyl diphosphate  (intracellular)
   Genes: UMNK88_178

16. (2E,6E)-farnesyl-diphosphate:isopentenyl-diphosphate farnesyltranstransferase (adding 5 isopentenyl units), EC 2.5.1.90
   Farnesyl diphosphate + 5 Isopentenyl diphosphate <=> 5 diphosphate(3-) + all-trans-Octaprenyl diphosphate  (intracellular)
   Genes: UMNK88_3949

Genes: UMNK88_2773, UMNK88_3529, UMNK88_470, UMNK88_177, UMNK88_3422, UMNK88_1524, UMNK88_3421, UMNK88_3165, UMNK88_27, UMNK88_3581, UMNK88_471, UMNK88_178, UMNK88_3949

Subsystem: Terpenoid backbone biosynthesis